Cardiolipin Biosynthesis CL(a-13:0/14:0/i-14:0/15:0) (SMP0675470)

Organism: Rattus norvegicus
Category: Metabolite Pathway / Metabolic
Propagated by homology from SMP0230743

Description:
Cardiolipin (CL) is an important component of the inner mitochondrial membrane where it constitutes about 20% of the total lipid composition. It is essential for the optimal function of numerous enzymes that are involved in mitochondrial energy metabolism (Wikipedia). Cardiolipin biosynthesis occurs mainly in the mitochondria, but there also exists an alternative synthesis route for CDP-diacylglycerol that takes place in the endoplasmic reticulum. This second route may supplement this pathway. All membrane-localized enzymes are coloured dark green in the image. First, dihydroxyacetone phosphate (or glycerone phosphate) from glycolysis is used by the cytosolic enzyme glycerol-3-phosphate dehydrogenase [NAD(+)] to synthesize sn-glycerol 3-phosphate. Second, the mitochondrial outer membrane enzyme glycerol-3-phosphate acyltransferase esterifies an acyl-group to the sn-1 position of sn-glycerol 3-phosphate to form 1-acyl-sn-glycerol 3-phosphate (lysophosphatidic acid or LPA). Third, the enzyme 1-acyl-sn-glycerol-3-phosphate acyltransferase converts LPA into phosphatidic acid (PA or 1,2-diacyl-sn-glycerol 3-phosphate) by esterifying an acyl-group to the sn-2 position of the glycerol backbone. PA is then transferred to the inner mitochondrial membrane to continue cardiolipin synthesis. Fourth, magnesium-dependent phosphatidate cytidylyltransferase catalyzes the conversion of PA into CDP-diacylglycerol. Fifth, CDP-diacylglycerol--glycerol-3-phosphate 3-phosphatidyltransferase synthesizes phosphatidylglycerophosphate (PGP). Sixth, phosphatidylglycerophosphatase and protein-tyrosine phosphatase dephosphorylates PGP to form phosphatidylglycerol (PG). Last, cardiolipin synthase catalyzes the synthesis of cardiolipin by transferring a phosphatidyl group from a second CDP-diacylglycerol to PG. It requires a divalent metal cation cofactor.

References:
PMID 15057822, PMID 22673903, PMID 15489334, PMID 15632090